iECSP_1301 (pascalaldo/bigg_models_data): Glyoxylate Metabolism
Organism: an organism or community that the file does not name
4 reactions and 4 genes.

reaction | equation | compartment | EC | gene rule | PMID
glyoxalate carboligase | H+ + 2 Glyoxylate => 2-Hydroxy-3-oxopropanoate + CO2 | cytosol | 4.1.1.47 | ECSP_0582 | -
glycerate kinase | ATP + (R)-Glycerate => 3-Phospho-D-glycerate + ADP + H+ | cytosol | 2.7.1.31 | ECSP_0588 | -
Glycolate dehydrogenase (NAD) | Glyoxylate + H+ + NADH => Glycolate + NAD+ | cytosol | 1.1.1.26, 1.1.1.29, 1.1.1.79 | ECSP_4549 or ECSP_1334 | -
Glycolate dehydrogenase (NADP) | Glyoxylate + H+ + NADPH => NADP+ + Glycolate | cytosol | 1.1.1.79 | ECSP_1334 or ECSP_4549 | -